Path2Models BMID000000142317: Carbon fixation pathways in prokaryotes
Organism: Corynebacterium urealyticum DSM 7111
22 reactions and 31 genes.
The model assigns no subsystems; reactions are grouped by the KEGG pathway of their KEGG reaction, so a group may be only a fragment of its pathway. Arrows are two-way because the pipeline did not curate directions.

1. isocitrate hydro-lyase (cis-aconitate-forming), EC 4.2.1.3
   H2O + cis-aconitate(3-) ⇌ isocitrate(3-)  (intracellular)
   Genes: CU7111_1003

2. Isocitrate:NADP+ oxidoreductase (decarboxylating), EC 1.1.1.42
   CO(2) + 2-oxoglutarate + NADPH ⇌ NADP(+) + isocitrate(3-)  (intracellular)
   Genes: CU7111_0418

3. 5,10-methylenetetrahydrofolate:NADP+ oxidoreductase, EC 1.5.1.5
   (6R)-5,10-methylenetetrahydrofolate + NADP(+) ⇌ (6R)-5,10-methenyltetrahydrofolate + NADPH  (intracellular)
   Genes: CU7111_0413

4. 5,10-Methenyltetrahydrofolate 5-hydrolase (decyclizing), EC 3.5.4.9, 6.3.4.3
   H2O + (6R)-5,10-methenyltetrahydrofolate ⇌ H(+) + 10-formyltetrahydrofolate(2-)  (intracellular)
   Genes: CU7111_0413

5. Formate:tetrahydrofolate ligase (ADP-forming), EC 3.5.4.9, 6.3.4.3
   ATP + formate + (6S)-5,6,7,8-tetrahydrofolate ⇌ 10-formyltetrahydrofolate(2-) + ADP + phosphate  (intracellular)
   Genes: CU7111_1067 or CU7111_0515 or CU7111_0516 or CU7111_1699

6. citrate hydro-lyase (cis-aconitate-forming), EC 4.2.1.3, 4.2.1.4
   H2O + cis-aconitate(3-) ⇌ citrate  (intracellular)
   Genes: CU7111_1003

7. acetyl-CoA:oxaloacetate C-acetyltransferase [(pro-S)-carboxymethyl-forming, ADP-phosphorylating], EC 2.3.3.8, 4.1.3.6
   CoA + citrate + ATP ⇌ acetyl-CoA(4-) + oxaloacetate + ADP + phosphate  (intracellular)
   Genes: CU7111_1501

8. Acetyl-CoA:acetyl-CoA C-acetyltransferase, EC 2.3.1.16, 2.3.1.9
   CoA + acetoacetyl-CoA(4-) ⇌ 2 acetyl-CoA(4-)  (intracellular)
   Genes: CU7111_0186 or CU7111_0517 or CU7111_1116

9. acetyl-CoA:phosphate acetyltransferase, EC 2.3.1.8
   CoA + acetyl phosphate(2-) ⇌ acetyl-CoA(4-) + phosphate  (intracellular)
   Genes: CU7111_1677

10. Acetyl-CoA:carbon-dioxide ligase (ADP-forming), EC 6.4.1.2
   H(+) + malonyl-CoA(5-) + ADP + phosphate ⇌ acetyl-CoA(4-) + ATP + bicarbonate  (intracellular)
   Genes: CU7111_0439 or CU7111_1522

11. pyruvate:ferredoxin 2-oxidoreductase (CoA-acetylating), EC 1.2.7.-, 1.2.7.1
   H(+) + CO(2) + reduced ferredoxin + acetyl-CoA(4-) ⇌ CoA + oxidized ferredoxin + pyruvate  (intracellular)
   Genes: CU7111_1285 or CU7111_1773

12. 2-oxoglutarate:ferredoxin oxidoreductase (decarboxylating), EC 1.2.7.3
   2 H(+) + CO(2) + 2 reduced ferredoxin + succinyl-CoA(5-) ⇌ CoA + 2 oxidized ferredoxin + 2-oxoglutarate  (intracellular)
   Genes: CU7111_1229 or CU7111_1773

13. ATP:pyruvate,water phosphotransferase, EC 2.7.9.2
   H2O + pyruvate + ATP ⇌ 2 H(+) + AMP + phosphoenolpyruvate + phosphate  (intracellular)
   Genes: CU7111_1143

14. phosphate:oxaloacetate carboxy-lyase (adding phosphate;phosphoenolpyruvate-forming), EC 4.1.1.31
   H(+) + oxaloacetate + phosphate ⇌ CO(2) + H2O + phosphoenolpyruvate  (intracellular)
   Genes: CU7111_0179

15. (S)-malate:NAD+ oxidoreductase, EC 1.1.1.299, 1.1.1.37, 1.1.1.38
   H(+) + NADH(2-) + oxaloacetate ⇌ NAD(+) + (S)-malate  (intracellular)
   Genes: CU7111_1356

16. (S)-malate hydro-lyase (fumarate-forming), EC 4.2.1.2
   H2O + fumarate(2-) ⇌ (S)-malate  (intracellular)
   Genes: CU7111_0604

17. (S)-3-Hydroxybutanoyl-CoA:NAD+ oxidoreductase, EC 1.1.1.157, 1.1.1.211, 1.1.1.35
   H(+) + NADH(2-) + acetoacetyl-CoA(4-) ⇌ (S)-3-hydroxybutanoyl-CoA(4-) + NAD(+)  (intracellular)
   Genes: CU7111_0185 or CU7111_0577 or CU7111_1327

18. (S)-3-Hydroxybutanoyl-CoA hydro-lyase, EC 4.2.1.-, 4.2.1.116, 4.2.1.17, 4.2.1.55
   H2O + crotonoyl-CoA(4-) ⇌ (S)-3-hydroxybutanoyl-CoA(4-)  (intracellular)
   Genes: CU7111_0185 or CU7111_1492 or CU7111_1534

19. 5-methyltetrahydrofolate:NAD+ oxidoreductase, EC 1.5.1.20
   H(+) + NADH(2-) + (6R)-5,10-methylenetetrahydrofolate ⇌ 5-methyltetrahydrofolate(2-) + NAD(+)  (intracellular)
   Genes: CU7111_1200

20. 3-Hydroxypropionyl-CoA hydro-lyase, EC 4.2.1.116, 4.2.1.17
   H2O + acryloyl-CoA(4-) ⇌ 3-hydroxypropanoyl-CoA(4-)  (intracellular)
   Genes: CU7111_0185 or CU7111_1492 or CU7111_1534

21. ATP:acetate phosphotransferase, EC 2.7.2.1, 2.7.2.15
   acetyl phosphate(2-) + ADP ⇌ acetate + ATP  (intracellular)
   Genes: CU7111_1676

22. Succinate:(acceptor) oxidoreductase, EC 1.3.5.1, 1.3.99.1
   H(+) + succinate(2-) + FAD ⇌ H(+) + FADH2 + fumarate(2-)  (intracellular)
   Genes: CU7111_0206 or CU7111_0207 or CU7111_0208